adipate biosynthesis in an organism or community that the file does not name
Subsystem of GCA_003697165.2 (dienerlab/2026_strain_course), a genome-scale metabolic model of an organism or community that the file does not name. It holds 44 reactions and 10 genes.

reaction | equation | compartment | EC | gene rule | PMID
Succinate:CoA ligase (ADP-forming) | ATP + CoA + Succinate ⇌ Phosphate + ADP + Succinyl-CoA | cytosol | 6.2.1.5 | (CP033092_2_3125 or CP033092_2_4218) and (CP033092_2_3126 or CP033092_2_4219) | -
Succinyl-CoA:acetyl-CoA C-acyltransferase | CoA + 3-Oxoadipyl-CoA → Acetyl-CoA + Succinyl-CoA | cytosol | 2.3.1.16, 2.3.1.9 | CP033092_2_1500 or CP033092_2_1614 or CP033092_2_4437 or CP033092_2_934 | -
(S)-3-Hydroxybutanoyl-CoA:NAD+ oxidoreductase | NAD + (S)-3-Hydroxybutyryl-CoA ⇌ H+ + NADH + Acetoacetyl-CoA | cytosol | 1.1.1.35 | CP033092_2_1501 or CP033092_2_4436 | -
Itaconate:CoA ligase (ADP-forming) | H+ + ATP + CoA + Itaconate ⇌ Phosphate + ADP + Itaconyl-CoA | cytosol | 6.2.1.5 | (CP033092_2_3125 or CP033092_2_4218) and (CP033092_2_3126 or CP033092_2_4219) | -
3-Hydroxypropionyl-CoA hydro-lyase | 3-Hydroxypropanoyl-CoA ⇌ H2O + Acrylyl-CoA | cytosol | 4.2.1.17 | CP033092_2_1501 or CP033092_2_4436 | -
3-Hydroxyisopentyl-CoA hydro-lyase | 3-Hydroxyisovaleryl-CoA ⇌ H2O + H+ + Dimethylacryloyl-CoA | cytosol | 4.2.1.17 | CP033092_2_1501 or CP033092_2_4436 | -
(S)-3-Hydroxydodecanoyl-CoA hydro-lyase | (S)-3-Hydroxydodecanoyl-CoA ⇌ H2O + (2E)-Dodecenoyl-CoA | cytosol | 4.2.1.17 | CP033092_2_1501 or CP033092_2_4436 | -
(2S,3S)-3-Hydroxy-2-methylbutanoyl-CoA hydro-liase | 2-methyl-3-hydroxy-butyryl-CoA ⇌ H2O + Tiglyl-CoA | cytosol | 4.2.1.17 | CP033092_2_1501 or CP033092_2_4436 | -
Enoyl-CoA-hydratase-1 | H2O + H+ + Tiglyl-CoA ⇌ 3-Hydroxy-2-methyl-butyryl-CoA | cytosol | 4.2.1.17 | CP033092_2_1501 or CP033092_2_4436 | -
(S)-3-Hydroxyisobutyryl-CoA hydro-lyase | H2O + Methacrylyl-CoA ⇌ (S)-3-Hydroxyisobutyryl-CoA | cytosol | 4.2.1.17 | CP033092_2_1501 or CP033092_2_4436 | -
(S)-3-Hydroxyhexadecanoyl-CoA:NAD+ oxidoreductase | NAD + (S)-3-Hydroxyhexadecanoyl-CoA ⇌ H+ + NADH + 3-Oxopalmitoyl-CoA | cytosol | 1.1.1.35 | CP033092_2_1501 or CP033092_2_4436 | -
(S)-3-Hydroxyhexadecanoyl-CoA hydro-lyase | (S)-3-Hydroxyhexadecanoyl-CoA ⇌ H2O + (2E)-Hexadecenoyl-CoA | cytosol | 4.2.1.17 | CP033092_2_1501 or CP033092_2_4436 | -
(S)-3-Hydroxydodecanoyl-CoA:NAD+ oxidoreductase | NAD + (S)-3-Hydroxydodecanoyl-CoA ⇌ H+ + NADH + 3-Oxododecanoyl-CoA | cytosol | 1.1.1.35 | CP033092_2_1501 or CP033092_2_4436 | -
(S)-Hydroxydecanoyl-CoA:NAD+ oxidoreductase | NAD + (S)-Hydroxydecanoyl-CoA ⇌ H+ + NADH + 3-Oxodecanoyl-CoA | cytosol | 1.1.1.35 | CP033092_2_1501 or CP033092_2_4436 | -
(S)-Hydroxydecanoyl-CoA hydro-lyase | (S)-Hydroxydecanoyl-CoA ⇌ H2O + (2E)-Decenoyl-CoA | cytosol | 4.2.1.17 | CP033092_2_1501 or CP033092_2_4436 | -
(S)-Hydroxyoctanoyl-CoA:NAD+ oxidoreductase | NAD + (S)-Hydroxyoctanoyl-CoA ⇌ H+ + NADH + 3-Oxooctanoyl-CoA | cytosol | 1.1.1.35 | CP033092_2_1501 or CP033092_2_4436 | -
(S)-Hydroxyoctanoyl-CoA hydro-lyase | (S)-Hydroxyoctanoyl-CoA ⇌ H2O + (2E)-Octenoyl-CoA | cytosol | 4.2.1.17 | CP033092_2_1501 or CP033092_2_4436 | -
(S)-Hydroxyhexanoyl-CoA:NAD+ oxidoreductase | NAD + (S)-Hydroxyhexanoyl-CoA ⇌ H+ + NADH + 3-Oxohexanoyl-CoA | cytosol | 1.1.1.35 | CP033092_2_1501 or CP033092_2_4436 | -
(S)-Hydroxyhexanoyl-CoA hydro-lyase | (S)-Hydroxyhexanoyl-CoA ⇌ H2O + (2E)-Hexenoyl-CoA | cytosol | 4.2.1.17 | CP033092_2_1501 or CP033092_2_4436 | -
3alpha,7alpha,24-trihydroxy-5beta-cholestanoyl-CoA:NAD+ oxidoreductase | NAD + 3alpha,7alpha,24-Trihydroxy-5beta-cholestanoyl-CoA ⇌ H+ + NADH + 3alpha,7alpha-Dihydroxy-5beta-24-oxocholestanoyl-CoA | cytosol | 1.1.1.35 | CP033092_2_1501 or CP033092_2_4436 | -
3alpha,7alpha,12alpha,24-tetrahydroxy-5beta-cholestanoyl-CoA:NAD+ oxidoreductase | NAD + 3alpha,7alpha,12alpha,24-Tetrahydroxy-5beta-cholestanoyl-CoA ⇌ H+ + NADH + 3alpha,7alpha,12alpha-Trihydroxy-5beta-24-oxocholestanoyl-CoA | cytosol | 1.1.1.35 | CP033092_2_1501 or CP033092_2_4436 | -
3alpha,7alpha,12alpha,24-tetrahydroxy-5beta-cholestanoyl-CoA:NAD+ oxidoreductase | NAD + (24R,25R)-3alpha,7alpha,12alpha,24-Tetrahydroxy-5beta-cholestan-26- oyl-CoA ⇌ H+ + NADH + 3alpha,7alpha,12alpha-Trihydroxy-5beta-24-oxocholestanoyl-CoA | cytosol | 1.1.1.35 | CP033092_2_1501 or CP033092_2_4436 | -
(3S)-3-Hydroxyacyl-CoA:NAD+ oxidoreductase | NAD + (Hydroxymethylphenyl)succinyl-CoA ⇌ H+ + NADH + Benzoylsuccinyl-CoA | cytosol | 1.1.1.35 | CP033092_2_1501 or CP033092_2_4436 | -
cis-2-Methyl-5-isopropylhexa-2,5-dienoyl-CoA hydro-lyase | H2O + cis-2-Methyl-5-isopropylhexa-2,5-dienoyl-CoA ⇌ 3-Hydroxy-2,6-dimethyl-5-methylene-heptanoyl-CoA | cytosol | 4.2.1.17 | CP033092_2_1501 or CP033092_2_4436 | -
trans-2-Methyl-5-isopropylhexa-2,5-dienoyl-CoA hydro-lyase | H2O + trans-2-Methyl-5-isopropylhexa-2,5-dienoyl-CoA ⇌ 3-Hydroxy-2,6-dimethyl-5-methylene-heptanoyl-CoA | cytosol | 4.2.1.17 | CP033092_2_1501 or CP033092_2_4436 | -
(S)-3-hydroxyacyl-CoA:NAD+ oxidoreductase | H+ + NADH + 3-Oxoadipyl-CoA → NAD + (3S)-3-Hydroxyadipyl-CoA | cytosol | 1.1.1.35 | CP033092_2_1501 or CP033092_2_4436 | -
(3S)-3-hydroxyacyl-CoA hydro-lyase | H2O + 5-Carboxy-2-pentenoyl-CoA ⇌ H+ + (3S)-3-Hydroxyadipyl-CoA | cytosol | 4.2.1.17 | CP033092_2_1501 or CP033092_2_4436 | -
(3S)-3-Hydroxyacyl-CoA:NAD+ oxidoreductase | NAD + (S)-3-Hydroxyacyl-CoA ⇌ H+ + NADH + 3-Oxoacyl-CoA | cytosol | 1.1.1.35 | CP033092_2_1501 or CP033092_2_4436 | -
(3S)-3-Hydroxyacyl-CoA hydro-lyase | (S)-3-Hydroxyacyl-CoA ⇌ H2O + trans-2-Enoyl-CoA | cytosol | 4.2.1.17 | CP033092_2_1501 or CP033092_2_4436 | -
(3R)-3-Hydroxyacyl-CoA hydro-lyase | (R)-3-Hydroxyacyl-CoA ⇌ H2O + cis-2,3-Dehydroacyl-CoA | cytosol | 4.2.1.17 | CP033092_2_1501 or CP033092_2_4436 | -
(S)-3-Hydroxytetradecanoyl-CoA:NAD+ oxidoreductase | H+ + NADH + 3-Oxotetradecanoyl-CoA → NAD + (S)-3-Hydroxytetradecanoyl-CoA | cytosol | 1.1.1.35 | CP033092_2_1501 or CP033092_2_4436 | -
(S)-3-Hydroxytetradecanoyl-CoA hydro-lyase | (S)-3-Hydroxytetradecanoyl-CoA ⇌ H2O + (2E)-Tetradecenoyl-CoA | cytosol | 4.2.1.17 | CP033092_2_1501 or CP033092_2_4436 | -
rxn07679 | 3-Hydroxy-OPC8-CoA ⇌ H2O + trans-2-Enoyl-OPC8-CoA | cytosol | 4.2.1.17 | CP033092_2_1501 or CP033092_2_4436 | -
rxn07680 | NAD + 3-Hydroxy-OPC8-CoA ⇌ H+ + NADH + 3-Oxo-OPC8-CoA | cytosol | 1.1.1.35 | CP033092_2_1501 or CP033092_2_4436 | -
rxn07683 | 3-Hydroxy-OPC6-CoA ⇌ H2O + trans-2-Enoyl-OPC6-CoA | cytosol | 4.2.1.17 | CP033092_2_1501 or CP033092_2_4436 | -
rxn07684 | NAD + 3-Hydroxy-OPC6-CoA ⇌ H+ + NADH + 3-Oxo-OPC6-CoA | cytosol | 1.1.1.35 | CP033092_2_1501 or CP033092_2_4436 | -
rxn07687 | 3-Hydroxy-OPC4-CoA ⇌ H2O + trans-2-Enoyl-OPC4-CoA | cytosol | 4.2.1.17 | CP033092_2_1501 or CP033092_2_4436 | -
rxn07688 | NAD + 3-Hydroxy-OPC4-CoA ⇌ H+ + NADH + 3-Oxo-OPC4-CoA | cytosol | 1.1.1.35 | CP033092_2_1501 or CP033092_2_4436 | -
3-hydroxy-5-methylhex-4-enoyl-CoA hydro-lyase | H2O + (2E)-5-Methylhexa-2,4-dienoyl-CoA ⇌ 3-Hydroxy-5-methylhex-4-enoyl-CoA | cytosol | 4.2.1.17 | CP033092_2_1501 or CP033092_2_4436 | -
3-hydroxy-5-methylhex-4-enoyl-CoA:NAD+ oxidoreductase | NAD + 3-Hydroxy-5-methylhex-4-enoyl-CoA ⇌ H+ + NADH + 5-Methyl-3-oxo-4-hexenoyl-CoA | cytosol | 1.1.1.35 | CP033092_2_1501 or CP033092_2_4436 | -
3-hydroxyacyl-CoA dehydratase (3-hydroxyoctadecanoyl-CoA) | (S)-3-Hydroxyoctadecanoyl-CoA ⇌ H2O + (2E)-Octadecenoyl-CoA | cytosol | 4.2.1.17 | CP033092_2_1501 or CP033092_2_4436 | -
3-hydroxyacyl-CoA dehydrogenase (3-oxooctadecanoyl-CoA) | NAD + (S)-3-Hydroxyoctadecanoyl-CoA → H+ + NADH + 3-Oxostearoyl-CoA | cytosol | 1.1.1.35 | CP033092_2_1501 or CP033092_2_4436 | -
Enoyl-CoA hydratase | H2O + H+ + Methacrylyl-CoA ⇌ 3-Hydroxyisobutyryl-CoA | cytosol | 4.2.1.17 | CP033092_2_1501 or CP033092_2_4436 | -
3-Hydroxy-2-methylpropanoate:NAD+ oxidoreductase | NAD + (2R)-3-hydroxy-2-methylpropanoate ⇌ H+ + NADH + (2S)-2-methyl-3-oxopropanoate | cytosol | 1.1.1.35 | CP033092_2_1501 or CP033092_2_4436 | -